Negativibacillus_faecipullorum_corn_gapFilled_adapted (ParkinsonLab/Chicken_microbiome): peptidoglycan recycling I
Organism: an organism or community that the file does not name
3 reactions and 2 genes.

reaction | equation | compartment | EC | gene rule | PMID
rxn03638_c0: Acetyl-CoA:D-glucosamine-1-phosphate N-acetyltransferase | Acetyl-CoA + D-Glucosamine1-phosphate -> H+ + CoA + N-Acetyl-D-glucosamine1-phosphate | cytosol | 2.3.1.157 | k141_1037_1468_2817 | -
rxn00293_c0: UTP:N-acetyl-alpha-D-glucosamine-1-phosphate uridylyltransferase | UTP + N-Acetyl-D-glucosamine1-phosphate <-> PPi + UDP-N-acetylglucosamine | cytosol | 2.7.7.23 | k141_1037_1468_2817 | -
rxn00461_c0: Phosphoenolpyruvate:UDP-N-acetyl-D-glucosamine 1-carboxyvinyl-transferase | UDP-N-acetylglucosamine + Phosphoenolpyruvate -> Phosphate + UDP-N-acetylglucosamine enolpyruvate | cytosol | 2.5.1.7 | k141_1087_3566_2301 | -